Reactions with no subsystem in Neisseria meningitidis MC58 (part 1 of 3)
Subsystem of Neisseria meningitidis MC58 SEED model (ModelSEED/ProjectNotebooks), a genome-scale metabolic model of Neisseria meningitidis MC58. It holds 530 reactions and 277 genes.

1. EX_cpd00254_b
   Mg <->  (extracellular)

2. EX_cpd01914_b
   L-Methionine S-oxide <->  (extracellular)

3. EX_cpd01080_b
   ocdca <->  (extracellular)

4. EX_cpd00073_b
   Urea <->  (extracellular)

5. EX_cpd00137_b
   Citrate <->  (extracellular)

6. EX_cpd00305_b
   Thiamin <->  (extracellular)

7. EX_cpd00971_b
   Na+ <->  (extracellular)

8. EX_cpd00067_b
   H+ <->  (extracellular)

9. EX_cpd00268_b
   H2S2O3 <->  (extracellular)

10. EX_cpd00034_b
   Zn2+ <->  (extracellular)

11. EX_cpd00149_b
   Co2+ <->  (extracellular)

12. EX_cpd00226_b
   HYXN <->  (extracellular)

13. EX_cpd00129_b
   L-Proline <->  (extracellular)

14. EX_cpd00063_b
   Ca2+ <->  (extracellular)

15. EX_cpd00001_b
   H2O <->  (extracellular)

16. EX_cpd00007_b
   O2 <->  (extracellular)

17. EX_cpd00027_b
   D-Glucose <->  (extracellular)

18. EX_cpd00214_b
   Palmitate <->  (extracellular)

19. EX_cpd00058_b
   Cu2+ <->  (extracellular)

20. EX_cpd00033_b
   Glycine <->  (extracellular)

21. EX_cpd03847_b
   Myristic acid <->  (extracellular)

22. EX_cpd00159_b
   L-Lactate <->  (extracellular)

23. EX_cpd00011_b
   CO2 <->  (extracellular)

24. EX_cpd00060_b
   L-Methionine <->  (extracellular)

25. EX_cpd00048_b
   Sulfate <->  (extracellular)

26. EX_cpd00205_b
   K+ <->  (extracellular)

27. EX_cpd11576_b
   L-methionine R-oxide <->  (extracellular)

28. EX_cpd00023_b
   L-Glutamate <->  (extracellular)

29. EX_cpd11416_b
   Biomass <->  (extracellular)

30. EX_cpd00264_b
   Spermidine <->  (extracellular)

31. EX_cpd00092_b
   Uracil <->  (extracellular)

32. EX_cpd00108_b
   Galactose <->  (extracellular)

33. EX_cpd00099_b
   Cl- <->  (extracellular)

34. EX_cpd00009_b
   Phosphate <->  (extracellular)

35. EX_cpd00013_b
   NH3 <->  (extracellular)

36. EX_cpd10516_b
   fe3 <->  (extracellular)

37. EX_cpd00637_b
   D-Methionine <->  (extracellular)

38. EX_cpd00118_b
   Putrescine <->  (extracellular)

39. EX_cpd10515_b
   Fe2+ <->  (extracellular)

40. EX_cpd00030_b
   Mn2+ <->  (extracellular)

41. FE3t4 (rxn05292)
   fe3 [extracellular] -> fe3 [cytosol]
   Genes: peg.35 and peg.36

42. Biomass (bio00019)
   40 H2O + 40 ATP + 3.5966e-06 NAD + 3.21316e-06 NADP + 3.11643e-06 CoA + 1.35281e-05 PPi + 3.04081e-06 FAD + 9.67867e-06 Pyridoxal phosphate + 5.9673e-06 S-Adenosyl-L-methionine + 6.88137e-06 AMP + 4.329e-05 Mn2+ + 5.39898e-06 GDP + 3.663e-05 Zn2+ + 4.57875e-06 GTP + 7.39426e-06 CMP + 2.48016e-05 Sulfate + 4.96032e-06 CTP + 5.62873e-06 TPP + 3.77929e-05 Cu2+ + 5.95238e-05 Ca2+ + 5.37461e-06 Tetrahydrofolate + 5.93754e-06 CDP + 6.80272e-05 Cl- + 6.57722e-06 GMP + 4.03551e-05 Co2+ + 1.50789e-06 Calomide + 5.0551e-06 10-Formyltetrahydrofolate + 6.10501e-05 K+ + 6.33232e-06 Riboflavin + 9.92063e-05 Mg + 1.60875e-05 Spermidine + 5.20996e-06 5-Methyltetrahydrofolate + 6.76407e-05 Bactoprenyl diphosphate + 4.2517e-05 Fe2+ + 4.2517e-05 fe3 + 0.025 DNA + 0.05 mRNA + 0.5 Protein + 6.66933e-06 ACP + 3.39167e-06 2-Demethylmenaquinone 8 + 1.49844e-05 core oligosaccharide lipid A + 3.32535e-06 Menaquinone 8 + 1.11557e-05 phosphatidylethanolamine dioctadecanoyl + 1.0725e-05 Phosphatidylglycerol dioctadecanoyl + 3.27955e-06 Ubiquinone-8 + 3.15338e-05 Peptidoglycan polymer (n subunits) + 1.15902e-05 Diisoheptadecanoylphosphatidylethanolamine + 1.15902e-05 Dianteisoheptadecanoylphosphatidylethanolamine + 1.11259e-05 Diisoheptadecanoylphosphatidylglycerol + 1.11259e-05 Dianteisoheptadecanoylphosphatidylglycerol + 5.69995e-06 Stearoylcardiolipin (B. subtilis) + 5.92698e-06 Isoheptadecanoylcardiolipin (B. subtilis) + 5.92698e-06 Anteisoheptadecanoylcardiolipin (B. subtilis) -> 40 ADP + 40 Phosphate + 40 H+ + 1.50789e-06 Dimethylbenzimidazole + 1.50789e-06 Cobinamide + Biomass + 6.66933e-06 apo-ACP + 3.15338e-05 Peptidoglycan polymer (n-1 subunits)  (cytosol)
   Genes: BOF

43. Nicotinate-nucleotide:dimethylbenzimidazole (rxn02897), EC 2.4.2.21
   Nicotinate ribonucleotide + Dimethylbenzimidazole <-> H+ + Niacin + alpha-Ribazole 5'-phosphate  (cytosol)
   Genes: INITIAL GAP FILLING

44. alpha-ribazole 5-phosphate phosphatase (rxn03150), EC 3.1.3.73
   H2O + alpha-Ribazole 5'-phosphate -> Phosphate + H+ + alpha-Ribazole  (cytosol)
   Genes: INITIAL GAP FILLING

45. Adenosylcobalamin 5'-phosphate synthase (rxn03538), EC 2.7.8.26
   alpha-Ribazole + Adenosylcobinamide-GDP <-> GMP + Calomide  (cytosol)
   Genes: INITIAL GAP FILLING

46. guanylate kinase (GMP:dATP) (rxn09562), EC 2.7.4.8
   dATP + GMP <-> GDP + dADP  (cytosol)
   Genes: peg.1600

47. ATP:nucleoside-diphosphate phosphatransferase (rxn00839), EC 2.7.4.6
   ATP + dADP <-> ADP + dATP  (cytosol)
   Genes: peg.1260

48. DNA synthesis (rxn05294)
   0.884 dATP + 0.6692 dGTP + 0.6684 dCTP + 0.8807 TTP <-> 3.1023 PPi + DNA  (cytosol)
   Genes: (peg.1043 and peg.110 and peg.1334 and peg.1389 and peg.1405 and peg.1446 and peg.1478 and peg.1545 and peg.1620 and peg.1758 and peg.203 and peg.223 and peg.524 and peg.530 and peg.642 and peg.684) or (peg.110 and peg.1334 and peg.1389 and peg.1405 and peg.1446 and peg.1478 and peg.1545 and peg.1620 and peg.1758 and peg.1830 and peg.1831 and peg.203 and peg.223 and peg.524 and peg.530 and peg.642 and peg.684)

49. ATP:cobinamide Cobeta-adenosyltransferase (rxn05029), EC 2.5.1.17
   ATP + Cobinamide <-> Triphosphate + Adenosyl cobinamide  (cytosol)
   Genes: GAP FILLING

50. adenylate kinase (Inorganic triphosphate) (rxn10052), EC 2.7.4.3
   AMP + H+ + Triphosphate <-> ADP + PPi  (cytosol)
   Genes: peg.799

51. Adenosyl cobinamide kinase (rxn03536), EC 2.7.1.156
   ATP + Adenosyl cobinamide <-> ADP + H+ + Adenosyl cobinamide phosphate  (cytosol)
   Genes: GAP FILLING

52. Adenosyl cobinamide phosphate guanyltransferase (rxn03537), EC 2.7.7.62
   GTP + H+ + Adenosyl cobinamide phosphate <-> PPi + Adenosylcobinamide-GDP  (cytosol)
   Genes: INITIAL GAP FILLING

53. [Acyl-carrier-protein] 4'-pantetheine-phosphohydrolase (rxn06022), EC 3.1.4.14
   H2O + ACP <-> Phosphopantetheine + apo-ACP  (cytosol)
   Genes: GAP FILLING

54. Peptidoglycan subunit synthesis (rxn10199)
   Undecaprenyl-diphospho-N-acetylmuramoyl--N-acetylglucosamine-L-ala-D-glu-meso-2-6-diaminopimeloyl-D-ala-D-ala + Peptidoglycan polymer (n-1 subunits) <-> Bactoprenyl diphosphate + Peptidoglycan polymer (n subunits)  (cytosol)
   Genes: peg.1738

55. acyl-CoA dehydrogenase (tetradecanoyl-CoA) (rxn10014), EC 1.3.99.3
   NADH + H+ + (2E)-Tetradecenoyl-CoA -> NAD + Myristoyl-CoA  (cytosol)
   Genes: peg.964

56. tetradecanoyl-ACP:[acyl-carrier-protein] transferase (rxn05457), EC 2.3.1.1
   CoA + Myristoyl-ACP <-> Myristoyl-CoA + ACP  (cytosol)
   Genes: peg.1846

57. myristoyl-glycerol-3-phosphate O-acyltransferase (rxn10203), EC 2.3.1.15
   Glycerol-3-phosphate + Myristoyl-CoA -> CoA + 1-tetradecanoyl-sn-glycerol 3-phosphate  (cytosol)
   Genes: peg.1029 and peg.1841

58. 1-tetradecanoyl-sn-glycerol 3-phosphate O-acyltransferase (n-C14:0) (rxn08084), EC 2.3.1.51
   Myristoyl-ACP + 1-tetradecanoyl-sn-glycerol 3-phosphate -> ACP + 1,2-ditetradecanoyl-sn-glycerol 3-phosphate  (cytosol)
   Genes: peg.1959

59. 2-methylpropionyl-CoA:[acyl-carrier-protein] transferase (rxn05408), EC 2.3.1.0
   Isobutyryl-CoA + ACP <-> CoA + isobutyryl-ACP  (cytosol)
   Genes: peg.1846

60. 2-methylpropionyl-ACP:malonyl-[acyl-carrier-protein] C-acyltransferase (decarboxylating) (rxn05409), EC 2.3.1.0
   H+ + Malonyl-acyl-carrierprotein- + isobutyryl-ACP -> CO2 + ACP + 4-methyl-3-oxo-pentanoyl-ACP  (cytosol)
   Genes: peg.1844 and peg.210

61. 2-methylbutanoyl-CoA:[acyl-carrier-protein] transferase (rxn05358), EC 2.3.1.0
   2-Methylbutyryl-CoA + ACP <-> CoA + 2-methylbutyryl-ACP  (cytosol)
   Genes: peg.1846

62. 4-methyl-3-oxo-hexanoyl-ACP:malonyl-[acyl-carrier-protein] C-acyltransferase (decarboxylating) (rxn05359), EC 2.3.1.0
   H+ + Malonyl-acyl-carrierprotein- + 2-methylbutyryl-ACP -> CO2 + ACP + 4-methyl-3-oxo-hexanoyl-ACP  (cytosol)
   Genes: peg.1844 and peg.210

63. 3-methylbutanoyl-CoA:[acyl-carrier-protein] transferase (rxn05383), EC 2.3.1.0
   Isovaleryl-CoA + ACP <-> CoA + isovaleryl-ACP  (cytosol)
   Genes: peg.1846

64. 3-methylbutanoyl-ACP:malonyl-[acyl-carrier-protein] C-acyltransferase (decarboxylating) (rxn05384), EC 2.3.1.0
   H+ + Malonyl-acyl-carrierprotein- + isovaleryl-ACP -> CO2 + ACP + 5-methyl-3-oxo-hexanoyl-ACP  (cytosol)
   Genes: peg.1844 and peg.210

65. 14-methyl-pentadecanoyl-ACP:[acyl-carrier-protein] transferase (rxn05456), EC 2.3.1.0
   CoA + 14-methyl-pentadecanoyl-ACP <-> fa6coa + ACP  (cytosol)
   Genes: peg.1846

66. isohexadecanoyl-1-acylglycerol-3-phosphate O-acyltransferase (rxn10219), EC 2.3.1.51
   fa6coa + 1-isohexadecanoyl-sn-glycerol 3-phosphate -> CoA + 1,2-diisohexadecanoyl-sn-glycerol 3-phosphate  (cytosol)
   Genes: peg.1959

67. isohexadecanoyl-phosphatidate cytidylyltransferase (rxn10225), EC 2.7.7.41
   CTP + 1,2-diisohexadecanoyl-sn-glycerol 3-phosphate <-> PPi + CDP-1,2-diisohexadecanoylglycerol  (cytosol)
   Genes: peg.177

68. isohexadecanoyl-CDPdiacylglycerol:sn-glycerol-3-phosphate 3-phosphatidyltransferase (rxn10264), EC 2.7.8.5
   Glycerol-3-phosphate + CDP-1,2-diisohexadecanoylglycerol <-> CMP + Diisohexadecanoylphosphatidylglycerophosphate  (cytosol)
   Genes: peg.1528

69. isohexadecanoyl-Phosphatidylglycerophosphate phosphohydrolase (rxn10270), EC 3.1.3.27
   H2O + Diisohexadecanoylphosphatidylglycerophosphate -> Phosphate + H+ + Diisohexadecanoylphosphatidylglycerol  (cytosol)
   Genes: peg.369

70. isohexadecanoyl-cardiolipin synthase (rxn10342)
   2 Diisohexadecanoylphosphatidylglycerol <-> Glycerol + Isohexadecanoylcardiolipin (B. subtilis)  (cytosol)
   Genes: peg.1380

71. anteisoheptadecanoyl-cardiolipin synthase (rxn10338)
   2 Dianteisoheptadecanoylphosphatidylglycerol <-> Glycerol + Anteisoheptadecanoylcardiolipin (B. subtilis)  (cytosol)
   Genes: peg.1380

72. anteisopentadecanoyl-cardiolipin synthase (rxn10341)
   2 Dianteisopentadecanoylphosphatidylglycerol <-> Glycerol + Anteisopentadecanoylcardiolipin (B. subtilis)  (cytosol)
   Genes: peg.1380

73. isopentadecanoyl-cardiolipin synthase (rxn10340)
   2 Diisopentadecanoylphosphatidylglycerol <-> Glycerol + Isopentadecanoylcardiolipin (B. subtilis)  (cytosol)
   Genes: peg.1380

74. stearoyl-cardiolipin synthase (rxn10336)
   2 Phosphatidylglycerol dioctadecanoyl <-> Glycerol + Stearoylcardiolipin (B. subtilis)  (cytosol)
   Genes: peg.1380

75. isotetradecanoyl-cardiolipin synthase (rxn10339)
   2 Diisotetradecanoylphosphatidylglycerol <-> Glycerol + Isotetradecanoylcardiolipin (B. subtilis)  (cytosol)
   Genes: peg.1380

76. myristoyl-cardiolipin synthase (rxn10335)
   2 Phosphatidylglycerol ditetradecanoyl <-> Glycerol + Myristoylcardiolipin (B. subtilis)  (cytosol)
   Genes: peg.1380

77. palmitoyl-cardiolipin synthase (rxn10334)
   2 Phosphatidylglycerol dihexadecanoyl <-> Glycerol + Palmitoylcardiolipin (B. subtilis)  (cytosol)
   Genes: peg.1380

78. isoheptadecanoyl-cardiolipin synthase (rxn10337)
   2 Diisoheptadecanoylphosphatidylglycerol <-> Glycerol + Isoheptadecanoylcardiolipin (B. subtilis)  (cytosol)
   Genes: peg.1380

79. isohexadecanoyl-CDPdiacylglycerol-serine O-phosphatidyltransferase (rxn10231), EC 2.7.8.8
   L-Serine + CDP-1,2-diisohexadecanoylglycerol -> CMP + H+ + Diisohexadecanoylphosphatidylserine  (cytosol)
   Genes: peg.1271

80. isohexadecanoyl-phosphatidylserine decarboxylase (rxn10237), EC 4.1.1.65
   2 H+ + Diisohexadecanoylphosphatidylserine <-> CO2 + Diisohexadecanoylphosphatidylethanolamine  (cytosol)
   Genes: peg.935

81. isohexadecanoyl-Diacylglycerol kinase (rxn10258), EC 2.7.1.107
   ATP + 1,2-Diisohexadecanoyl-sn-glycerol <-> ADP + 1,2-diisohexadecanoyl-sn-glycerol 3-phosphate  (cytosol)
   Genes: peg.1499

82. isohexadecanoyl-glycerol-3-phosphate O-acyltransferase (rxn10210), EC 2.3.1.15
   Glycerol-3-phosphate + fa6coa -> CoA + 1-isohexadecanoyl-sn-glycerol 3-phosphate  (cytosol)
   Genes: peg.1029 and peg.1841

83. 12-methyl-tridecanoyl-ACP:[acyl-carrier-protein] transferase (rxn05455), EC 2.3.1.0
   CoA + 12-methyl-tridecanoyl-ACP <-> fa1coa + ACP  (cytosol)
   Genes: peg.1846

84. isotetradecanoyl-glycerol-3-phosphate O-acyltransferase (rxn10207), EC 2.3.1.15
   Glycerol-3-phosphate + fa1coa -> CoA + 1-isotetradecanoyl-sn-glycerol 3-phosphate  (cytosol)
   Genes: peg.1029 and peg.1841

85. isotetradecanoyl-1-acylglycerol-3-phosphate O-acyltransferase (rxn10216), EC 2.3.1.51
   fa1coa + 1-isotetradecanoyl-sn-glycerol 3-phosphate -> CoA + 1,2-diisotetradecanoyl-sn-glycerol 3-phosphate  (cytosol)
   Genes: peg.1959

86. isotetradecanoyl-Diacylglycerol kinase (rxn10255), EC 2.7.1.107
   ATP + 1,2-Diisotetradecanoyl-sn-glycerol <-> ADP + 1,2-diisotetradecanoyl-sn-glycerol 3-phosphate  (cytosol)
   Genes: peg.1499

87. isotetradecanoyl-phosphatidate cytidylyltransferase (rxn10222), EC 2.7.7.41
   CTP + 1,2-diisotetradecanoyl-sn-glycerol 3-phosphate <-> PPi + CDP-1,2-diisotetradecanoylglycerol  (cytosol)
   Genes: peg.177

88. isotetradecanoyl-CDPdiacylglycerol-serine O-phosphatidyltransferase (rxn10228), EC 2.7.8.8
   L-Serine + CDP-1,2-diisotetradecanoylglycerol -> CMP + H+ + Diisotetradecanoylphosphatidylserine  (cytosol)
   Genes: peg.1271

89. isotetradecanoyl-phosphatidylserine decarboxylase (rxn10234), EC 4.1.1.65
   2 H+ + Diisotetradecanoylphosphatidylserine <-> CO2 + Diisotetradecanoylphosphatidylethanolamine  (cytosol)
   Genes: peg.935

90. isotetradecanoyl-CDPdiacylglycerol:sn-glycerol-3-phosphate 3-phosphatidyltransferase (rxn10261), EC 2.7.8.5
   Glycerol-3-phosphate + CDP-1,2-diisotetradecanoylglycerol <-> CMP + Diisotetradecanoylphosphatidylglycerophosphate  (cytosol)
   Genes: peg.1528

91. isotetradecanoyl-Phosphatidylglycerophosphate phosphohydrolase (rxn10267), EC 3.1.3.27
   H2O + Diisotetradecanoylphosphatidylglycerophosphate -> Phosphate + H+ + Diisotetradecanoylphosphatidylglycerol  (cytosol)
   Genes: peg.369

92. hexadecanoyl-ACP:[acyl-carrier-protein] transferase (rxn05458), EC 2.3.1.2
   CoA + hexadecanoyl-acp <-> Palmitoyl-CoA + ACP  (cytosol)
   Genes: peg.1846

93. palmitoyl-glycerol-3-phosphate O-acyltransferase (rxn10202), EC 2.3.1.15
   Glycerol-3-phosphate + Palmitoyl-CoA -> CoA + 1-hexadecanoyl-sn-glycerol 3-phosphate  (cytosol)
   Genes: peg.1029 and peg.1841

94. palmitoyl-1-acylglycerol-3-phosphate O-acyltransferase (rxn10211), EC 2.3.1.51
   Palmitoyl-CoA + 1-hexadecanoyl-sn-glycerol 3-phosphate -> CoA + 1,2-dihexadecanoyl-sn-glycerol 3-phosphate  (cytosol)
   Genes: peg.1959

95. diacylglycerol kinase (n-C16:0) (rxn08297), EC 2.7.1.107
   ATP + 1,2-Diacyl-sn-glycerol dihexadecanoyl <-> ADP + 1,2-dihexadecanoyl-sn-glycerol 3-phosphate  (cytosol)
   Genes: peg.1499

96. CDP-diacylglycerol synthetase (n-C16:0) (rxn08309), EC 2.7.7.41
   CTP + 1,2-dihexadecanoyl-sn-glycerol 3-phosphate <-> PPi + CDP-1,2-dihexadecanoylglycerol  (cytosol)
   Genes: peg.177

97. Phosphatidylserine syntase (n-C16:0) (rxn09208), EC 2.7.8.8
   L-Serine + CDP-1,2-dihexadecanoylglycerol -> CMP + H+ + phosphatidylserine dihexadecanoyl  (cytosol)
   Genes: peg.1271

98. Phosphatidylserine decarboxylase (n-C16:0) (rxn09200), EC 4.1.1.65
   2 H+ + phosphatidylserine dihexadecanoyl <-> CO2 + phosphatidylethanolamine dihexadecanoyl  (cytosol)
   Genes: peg.935

99. Phospholipase A1 (phosphatidylethanolamine, n-C16:0) (periplasm) (rxn09133), EC 3.1.1.32
   H2O + phosphatidylethanolamine dihexadecanoyl <-> H+ + Palmitate + 2-Acyl-sn-glycero-3-phosphoethanolamine (n-C16:0)  (cytosol)
   Genes: peg.445

100. Hexadecanoate transport via proton symport (rxn10162)
   H+ [extracellular] + Palmitate [extracellular] <-> H+ [cytosol] + Palmitate [cytosol]
   Genes: peg.84

101. Phospholipase A1 (phosphatidylglycerol, n-C16:0) (periplasm) (rxn09140), EC 3.1.1.32
   H2O + Phosphatidylglycerol dihexadecanoyl <-> H+ + Palmitate + 2-Acyl-sn-glycero-3-phosphoglycerol hexadecanoyl  (cytosol)
   Genes: peg.445

102. Phospholipase A1 (phosphatidate, n-C16:0) (periplasm) (rxn09126), EC 3.1.1.32
   H2O + 1,2-dihexadecanoyl-sn-glycerol 3-phosphate <-> H+ + Palmitate + 2-hexadecanoyl-sn-glycerol 3-phosphate  (cytosol)
   Genes: peg.445

103. Phospholipase A2 (phosphatidylglycerol, n-C16:0) (periplasm) (rxn09161), EC 3.1.1.4
   H2O + Phosphatidylglycerol dihexadecanoyl <-> H+ + Palmitate + 1-Acyl-sn-glycero-3-phosphoglycerol hexadecanoyl  (cytosol)
   Genes: peg.445

104. Phospholipase A2 (phosphatidate, n-C16:0) (periplasm) (rxn09147), EC 3.1.1.4
   H2O + 1,2-dihexadecanoyl-sn-glycerol 3-phosphate <-> H+ + Palmitate + 1-hexadecanoyl-sn-glycerol 3-phosphate  (cytosol)
   Genes: peg.445

105. Phospholipase A2 (phosphatidylethanolamine, n-C16:0) (periplasm) (rxn09154), EC 3.1.1.4
   H2O + phosphatidylethanolamine dihexadecanoyl <-> H+ + Palmitate + 1-Acyl-sn-glycero-3-phosphoethanolamine hexadecanoyl  (cytosol)
   Genes: peg.445

106. 1-hexadecanoyl-sn-glycerol 3-phosphate O-acyltransferase (n-C16:0) (rxn08086), EC 2.3.1.51
   Palmitoyl-ACP + 1-hexadecanoyl-sn-glycerol 3-phosphate -> ACP + 1,2-dihexadecanoyl-sn-glycerol 3-phosphate  (cytosol)
   Genes: peg.1959

107. 13-methyl-tetra-decanoyl-ACP:[acyl-carrier-protein] transferase (rxn05453), EC 2.3.1.0
   CoA + 13-methyl-tetra-decanoyl-ACP <-> fa3coa + ACP  (cytosol)
   Genes: peg.1846

108. isopentadecanoyl-1-acylglycerol-3-phosphate O-acyltransferase (rxn10217), EC 2.3.1.51
   fa3coa + 1-isopentadecanoyl-sn-glycerol 3-phosphate -> CoA + 1,2-diisopentadecanoyl-sn-glycerol 3-phosphate  (cytosol)
   Genes: peg.1959

109. isopentadecanoyl-Diacylglycerol kinase (rxn10256), EC 2.7.1.107
   ATP + 1,2-Diisopentadecanoyl-sn-glycerol <-> ADP + 1,2-diisopentadecanoyl-sn-glycerol 3-phosphate  (cytosol)
   Genes: peg.1499

110. isopentadecanoyl-phosphatidate cytidylyltransferase (rxn10223), EC 2.7.7.41
   CTP + 1,2-diisopentadecanoyl-sn-glycerol 3-phosphate <-> PPi + CDP-1,2-diisopentadecanoylglycerol  (cytosol)
   Genes: peg.177

111. isopentadecanoyl-CDPdiacylglycerol:sn-glycerol-3-phosphate 3-phosphatidyltransferase (rxn10262), EC 2.7.8.5
   Glycerol-3-phosphate + CDP-1,2-diisopentadecanoylglycerol <-> CMP + Diisopentadecanoylphosphatidylglycerophosphate  (cytosol)
   Genes: peg.1528

112. isopentadecanoyl-Phosphatidylglycerophosphate phosphohydrolase (rxn10268), EC 3.1.3.27
   H2O + Diisopentadecanoylphosphatidylglycerophosphate -> Phosphate + H+ + Diisopentadecanoylphosphatidylglycerol  (cytosol)
   Genes: peg.369

113. isopentadecanoyl-CDPdiacylglycerol-serine O-phosphatidyltransferase (rxn10229), EC 2.7.8.8
   L-Serine + CDP-1,2-diisopentadecanoylglycerol -> CMP + H+ + Diisopentadecanoylphosphatidylserine  (cytosol)
   Genes: peg.1271

114. isopentadecanoyl-phosphatidylserine decarboxylase (rxn10235), EC 4.1.1.65
   2 H+ + Diisopentadecanoylphosphatidylserine <-> CO2 + Diisopentadecanoylphosphatidylethanolamine  (cytosol)
   Genes: peg.935

115. isopentadecanoyl-glycerol-3-phosphate O-acyltransferase (rxn10208), EC 2.3.1.15
   Glycerol-3-phosphate + fa3coa -> CoA + 1-isopentadecanoyl-sn-glycerol 3-phosphate  (cytosol)
   Genes: peg.1029 and peg.1841

116. 14-methyl-hexa-decanoyl-ACP:[acyl-carrier-protein] transferase (rxn05452), EC 2.3.1.0
   CoA + 14-methyl-hexa-decanoyl-ACP <-> fa12coa + ACP  (cytosol)
   Genes: peg.1846

117. anteisoheptadecanoyl-1-acylglycerol-3-phosphate O-acyltransferase (rxn10215), EC 2.3.1.51
   fa12coa + 1-anteisoheptadecanoyl-sn-glycerol 3-phosphate -> CoA + 1,2-dianteisoheptadecanoyl-sn-glycerol 3-phosphate  (cytosol)
   Genes: peg.1959

118. anteisoheptadecanoyl-Diacylglycerol kinase (rxn10254), EC 2.7.1.107
   ATP + 1,2-Dianteisoheptadecanoyl-sn-glycerol <-> ADP + 1,2-dianteisoheptadecanoyl-sn-glycerol 3-phosphate  (cytosol)
   Genes: peg.1499

119. anteisoheptadecanoyl-phosphatidate cytidylyltransferase (rxn10221), EC 2.7.7.41
   CTP + 1,2-dianteisoheptadecanoyl-sn-glycerol 3-phosphate <-> PPi + CDP-1,2-dianteisoheptadecanoylglycerol  (cytosol)
   Genes: peg.177

120. anteisoheptadecanoyl-CDPdiacylglycerol-serine O-phosphatidyltransferase (rxn10227), EC 2.7.8.8
   L-Serine + CDP-1,2-dianteisoheptadecanoylglycerol -> CMP + H+ + Dianteisoheptadecanoylphosphatidylserine  (cytosol)
   Genes: peg.1271

121. anteisoheptadecanoyl-phosphatidylserine decarboxylase (rxn10233), EC 4.1.1.65
   2 H+ + Dianteisoheptadecanoylphosphatidylserine <-> CO2 + Dianteisoheptadecanoylphosphatidylethanolamine  (cytosol)
   Genes: peg.935

122. anteisoheptadecanoyl-CDPdiacylglycerol:sn-glycerol-3-phosphate 3-phosphatidyltransferase (rxn10260), EC 2.7.8.5
   Glycerol-3-phosphate + CDP-1,2-dianteisoheptadecanoylglycerol <-> CMP + Dianteisoheptadecanoylphosphatidylglycerophosphate  (cytosol)
   Genes: peg.1528

123. anteisoheptadecanoyl-Phosphatidylglycerophosphate phosphohydrolase (rxn10266), EC 3.1.3.27
   H2O + Dianteisoheptadecanoylphosphatidylglycerophosphate -> Phosphate + H+ + Dianteisoheptadecanoylphosphatidylglycerol  (cytosol)
   Genes: peg.369

124. anteisoheptadecanoyl-glycerol-3-phosphate O-acyltransferase (rxn10206), EC 2.3.1.15
   Glycerol-3-phosphate + fa12coa -> CoA + 1-anteisoheptadecanoyl-sn-glycerol 3-phosphate  (cytosol)
   Genes: peg.1029 and peg.1841

125. 12-methyl-tetra-decanoyl-ACP:[acyl-carrier-protein] transferase (rxn05451), EC 2.3.1.0
   CoA + 12-methyl-tetra-decanoyl-ACP <-> fa4coa + ACP  (cytosol)
   Genes: peg.1846

126. anteisopentadecanoyl-glycerol-3-phosphate O-acyltransferase (rxn10209), EC 2.3.1.15
   Glycerol-3-phosphate + fa4coa -> CoA + 1-anteisopentadecanoyl-sn-glycerol 3-phosphate  (cytosol)
   Genes: peg.1029 and peg.1841

127. anteisopentadecanoyl-1-acylglycerol-3-phosphate O-acyltransferase (rxn10218), EC 2.3.1.51
   fa4coa + 1-anteisopentadecanoyl-sn-glycerol 3-phosphate -> CoA + 1,2-dianteisopentadecanoyl-sn-glycerol 3-phosphate  (cytosol)
   Genes: peg.1959

128. anteisopentadecanoyl-Diacylglycerol kinase (rxn10257), EC 2.7.1.107
   ATP + 1,2-Dianteisopentadecanoyl-sn-glycerol <-> ADP + 1,2-dianteisopentadecanoyl-sn-glycerol 3-phosphate  (cytosol)
   Genes: peg.1499

129. anteisopentadecanoyl-phosphatidate cytidylyltransferase (rxn10224), EC 2.7.7.41
   CTP + 1,2-dianteisopentadecanoyl-sn-glycerol 3-phosphate <-> PPi + CDP-1,2-dianteisopentadecanoylglycerol  (cytosol)
   Genes: peg.177

130. anteisopentadecanoyl-CDPdiacylglycerol-serine O-phosphatidyltransferase (rxn10230), EC 2.7.8.8
   L-Serine + CDP-1,2-dianteisopentadecanoylglycerol -> CMP + H+ + Dianteisopentadecanoylphosphatidylserine  (cytosol)
   Genes: peg.1271

131. anteisopentadecanoyl-phosphatidylserine decarboxylase (rxn10236), EC 4.1.1.65
   2 H+ + Dianteisopentadecanoylphosphatidylserine <-> CO2 + Dianteisopentadecanoylphosphatidylethanolamine  (cytosol)
   Genes: peg.935

132. anteisopentadecanoyl-CDPdiacylglycerol:sn-glycerol-3-phosphate 3-phosphatidyltransferase (rxn10263), EC 2.7.8.5
   Glycerol-3-phosphate + CDP-1,2-dianteisopentadecanoylglycerol <-> CMP + Dianteisopentadecanoylphosphatidylglycerophosphate  (cytosol)
   Genes: peg.1528

133. anteisopentadecanoyl-Phosphatidylglycerophosphate phosphohydrolase (rxn10269), EC 3.1.3.27
   H2O + Dianteisopentadecanoylphosphatidylglycerophosphate -> Phosphate + H+ + Dianteisopentadecanoylphosphatidylglycerol  (cytosol)
   Genes: peg.369

134. 15-methyl-hexa-decanoyl-ACP:[acyl-carrier-protein] transferase (rxn05454), EC 2.3.1.0
   CoA + 15-methyl-hexa-decanoyl-ACP <-> fa11coa + ACP  (cytosol)
   Genes: peg.1846

135. isoheptadecanoyl-1-acylglycerol-3-phosphate O-acyltransferase (rxn10214), EC 2.3.1.51
   fa11coa + 1-isoheptadecanoyl-sn-glycerol 3-phosphate -> CoA + 1,2-diisoheptadecanoyl-sn-glycerol 3-phosphate  (cytosol)
   Genes: peg.1959

136. isoheptadecanoyl-phosphatidate cytidylyltransferase (rxn10220), EC 2.7.7.41
   CTP + 1,2-diisoheptadecanoyl-sn-glycerol 3-phosphate <-> PPi + CDP-1,2-diisoheptadecanoylglycerol  (cytosol)
   Genes: peg.177

137. isoheptadecanoyl-CDPdiacylglycerol:sn-glycerol-3-phosphate 3-phosphatidyltransferase (rxn10259), EC 2.7.8.5
   Glycerol-3-phosphate + CDP-1,2-diisoheptadecanoylglycerol <-> CMP + Diisoheptadecanoylphosphatidylglycerophosphate  (cytosol)
   Genes: peg.1528

138. isoheptadecanoyl-Phosphatidylglycerophosphate phosphohydrolase (rxn10265), EC 3.1.3.27
   H2O + Diisoheptadecanoylphosphatidylglycerophosphate -> Phosphate + H+ + Diisoheptadecanoylphosphatidylglycerol  (cytosol)
   Genes: peg.369

139. isoheptadecanoyl-CDPdiacylglycerol-serine O-phosphatidyltransferase (rxn10226), EC 2.7.8.8
   L-Serine + CDP-1,2-diisoheptadecanoylglycerol -> CMP + H+ + Diisoheptadecanoylphosphatidylserine  (cytosol)
   Genes: peg.1271

140. isoheptadecanoyl-phosphatidylserine decarboxylase (rxn10232), EC 4.1.1.65
   2 H+ + Diisoheptadecanoylphosphatidylserine <-> CO2 + Diisoheptadecanoylphosphatidylethanolamine  (cytosol)
   Genes: peg.935

141. isoheptadecanoyl-Diacylglycerol kinase (rxn10253), EC 2.7.1.107
   ATP + 1,2-Diisoheptadecanoyl-sn-glycerol <-> ADP + 1,2-diisoheptadecanoyl-sn-glycerol 3-phosphate  (cytosol)
   Genes: peg.1499

142. isoheptadecanoyl-glycerol-3-phosphate O-acyltransferase (rxn10205), EC 2.3.1.15
   Glycerol-3-phosphate + fa11coa -> CoA + 1-isoheptadecanoyl-sn-glycerol 3-phosphate  (cytosol)
   Genes: peg.1029 and peg.1841

143. stearyl-ACP:[acyl-carrier-protein] transferase (rxn05459), EC 2.3.1.3
   CoA + Octodecanoyl-ACP <-> strcoa + ACP  (cytosol)
   Genes: peg.1846

144. stearoyl-1-acylglycerol-3-phosphate O-acyltransferase (rxn10213), EC 2.3.1.51
   strcoa + 1-octadecanoyl-sn-glycerol 3-phosphate -> CoA + 1,2-dioctadecanoyl-sn-glycerol 3-phosphate  (cytosol)
   Genes: peg.1959

145. Phospholipase A2 (phosphatidate, n-C18:0) (periplasm) (rxn10378), EC 3.1.1.4
   H2O + 1,2-dioctadecanoyl-sn-glycerol 3-phosphate <-> H+ + ocdca_C18H35O2 + 1-octadecanoyl-sn-glycerol 3-phosphate  (cytosol)
   Genes: peg.445

146. Phospholipase A2 (phosphatidylethanolamine, n-C18:0) (periplasm) (rxn10379), EC 3.1.1.4
   H2O + phosphatidylethanolamine dioctadecanoyl <-> 3 H+ + ocdca_C18H35O2 + L-2-Lysophosphatidylethanolamine  (cytosol)
   Genes: peg.445

147. Phospholipase A1 (phosphatidylethanolamine, n-C18:0) (periplasm) (rxn10376), EC 3.1.1.32
   H2O + phosphatidylethanolamine dioctadecanoyl <-> H+ + ocdca_C18H35O2 + 2-Acyl-sn-glycero-3-phosphoethanolamine (n-C18:0)  (cytosol)
   Genes: peg.445

148. Phospholipase A1 (phosphatidate, n-C18:0) (periplasm) (rxn10375), EC 3.1.1.32
   H2O + 1,2-dioctadecanoyl-sn-glycerol 3-phosphate <-> H+ + ocdca_C18H35O2 + 2-octadecanoyl-sn-glycerol 3-phosphate  (cytosol)
   Genes: peg.445

149. Phospholipase A1 (phosphatidylglycerol, n-C18:0) (periplasm) (rxn10377), EC 3.1.1.32
   H2O + Phosphatidylglycerol dioctadecanoyl <-> H+ + ocdca_C18H35O2 + 2-Acyl-sn-glycero-3-phosphoglycerol octadecanoyl  (cytosol)
   Genes: peg.445

150. Phospholipase A2 (phosphatidylglycerol, n-C18:0) (periplasm) (rxn10380), EC 3.1.1.4
   H2O + Phosphatidylglycerol dioctadecanoyl <-> H+ + ocdca_C18H35O2 + 1-Acyl-sn-glycero-3-phosphoglycerol octadecanoyl  (cytosol)
   Genes: peg.445

151. Phospholipase A2 (phosphatidylglycerol, n-C18:0) (periplasm) (rxn09163), EC 3.1.1.4
   H2O + Phosphatidylglycerol dioctadecanoyl <-> H+ + ocdca + 1-Acyl-sn-glycero-3-phosphoglycerol octadecanoyl  (cytosol)
   Genes: peg.445

152. Octadecanoate transport via proton symport (rxn10161)
   H+ [extracellular] + ocdca [extracellular] <-> H+ [cytosol] + ocdca [cytosol]
   Genes: peg.84

153. Phospholipase A2 (phosphatidate, n-C18:0) (periplasm) (rxn09149), EC 3.1.1.4
   H2O + 1,2-dioctadecanoyl-sn-glycerol 3-phosphate <-> H+ + ocdca + 1-octadecanoyl-sn-glycerol 3-phosphate  (cytosol)
   Genes: peg.445

154. fatty-acid--CoA ligase (octadecanoate) (rxn09449), EC 6.2.1.3
   ATP + CoA + H+ + ocdca -> PPi + AMP + strcoa  (cytosol)
   Genes: peg.1230 or peg.1496

155. stearoyl-glycerol-3-phosphate O-acyltransferase (rxn10204), EC 2.3.1.15
   Glycerol-3-phosphate + strcoa -> CoA + 1-octadecanoyl-sn-glycerol 3-phosphate  (cytosol)
   Genes: peg.1029 and peg.1841

156. 1-octadecanoyl-sn-glycerol 3-phosphate O-acyltransferase (n-C18:0) (rxn08088), EC 2.3.1.51
   Octadecanoyl-ACP + 1-octadecanoyl-sn-glycerol 3-phosphate -> ACP + 1,2-dioctadecanoyl-sn-glycerol 3-phosphate  (cytosol)
   Genes: peg.1959

157. CDP-diacylglycerol synthetase (n-C18:0) (rxn08311), EC 2.7.7.41
   CTP + 1,2-dioctadecanoyl-sn-glycerol 3-phosphate <-> PPi + CDP-1,2-dioctadecanoylglycerol  (cytosol)
   Genes: peg.177

158. Phosphatidylglycerol synthase (n-C18:0) (rxn09113), EC 2.7.8.5
   Glycerol-3-phosphate + CDP-1,2-dioctadecanoylglycerol <-> CMP + Phosphatidylglycerophosphate dioctadecanoyl  (cytosol)
   Genes: peg.1528

159. phosphatidylglycerol phosphate phosphatase (n-C18:0) (rxn09106), EC 3.1.3.27
   H2O + Phosphatidylglycerophosphate dioctadecanoyl -> Phosphate + H+ + Phosphatidylglycerol dioctadecanoyl  (cytosol)
   Genes: peg.369

160. Phospholipase A1 (phosphatidylglycerol, n-C18:0) (periplasm) (rxn09142), EC 3.1.1.32
   H2O + Phosphatidylglycerol dioctadecanoyl <-> H+ + ocdca + 2-Acyl-sn-glycero-3-phosphoglycerol octadecanoyl  (cytosol)
   Genes: peg.445

161. Phospholipase A1 (phosphatidate, n-C18:0) (periplasm) (rxn09128), EC 3.1.1.32
   H2O + 1,2-dioctadecanoyl-sn-glycerol 3-phosphate <-> H+ + ocdca + 2-octadecanoyl-sn-glycerol 3-phosphate  (cytosol)
   Genes: peg.445

162. Phospholipase A1 (phosphatidylethanolamine, n-C18:0) (periplasm) (rxn09135), EC 3.1.1.32
   H2O + phosphatidylethanolamine dioctadecanoyl <-> H+ + ocdca + 2-Acyl-sn-glycero-3-phosphoethanolamine (n-C18:0)  (cytosol)
   Genes: peg.445

163. Phospholipase A2 (phosphatidylethanolamine, n-C18:0) (periplasm) (rxn09156), EC 3.1.1.4
   H2O + phosphatidylethanolamine dioctadecanoyl <-> 3 H+ + ocdca + L-2-Lysophosphatidylethanolamine  (cytosol)
   Genes: peg.445

164. Phospholipase A2 (phosphatidylethanolamine, n-C18:1) (periplasm) (rxn09157), EC 3.1.1.4
   H2O + phosphatidylethanolamine dioctadec-11-enoyl <-> H+ + L-2-Lysophosphatidylethanolamine + octadecenoate  (cytosol)
   Genes: peg.445

165. Phospholipase A2 (phosphatidate, n-C18:1) (periplasm) (rxn09150), EC 3.1.1.4
   H2O + 1,2-dioctadec-11-enoyl-sn-glycerol 3-phosphate <-> H+ + octadecenoate + 1-octadec-11-enoyl-sn-glycerol 3-phosphate  (cytosol)
   Genes: peg.445

166. Phospholipase A2 (phosphatidylglycerol, n-C18:1) (periplasm) (rxn09164), EC 3.1.1.4
   H2O + Phosphatidylglycerol dioctadec-11-enoyl <-> H+ + octadecenoate + 1-Acyl-sn-glycero-3-phosphoglycerol octadec-11-enoyl  (cytosol)
   Genes: peg.445

167. fatty-acid--CoA ligase (octadecenoate) (rxn09448), EC 6.2.1.3
   ATP + CoA + H+ + octadecenoate -> PPi + AMP + Octadecenoyl-CoA  (cytosol)
   Genes: peg.1230 or peg.1496

168. Phospholipase A1 (phosphatidylglycerol, n-C18:1) (periplasm) (rxn09143), EC 3.1.1.32
   H2O + Phosphatidylglycerol dioctadec-11-enoyl <-> H+ + octadecenoate + 2-Acyl-sn-glycero-3-phosphoglycerol octadec-11-enoyl  (cytosol)
   Genes: peg.445

169. Phospholipase A1 (phosphatidylethanolamine, n-C18:1) (periplasm) (rxn09136), EC 3.1.1.32
   H2O + phosphatidylethanolamine dioctadec-11-enoyl <-> H+ + octadecenoate + 2-Acyl-sn-glycero-3-phosphoethanolamine octadec-11-enoyl  (cytosol)
   Genes: peg.445

170. Phospholipase A1 (phosphatidate, n-C18:1) (periplasm) (rxn09129), EC 3.1.1.32
   H2O + 1,2-dioctadec-11-enoyl-sn-glycerol 3-phosphate <-> H+ + octadecenoate + 2-octadec-11-enoyl-sn-glycerol 3-phosphate  (cytosol)
   Genes: peg.445

171. 1-octadec-7-enoyl-sn-glycerol 3-phosphate O-acyltransferase (n-C18:1) (rxn08089), EC 2.3.1.51
   Octadecenoyl-ACP + 1-octadec-11-enoyl-sn-glycerol 3-phosphate -> ACP + 1,2-dioctadec-11-enoyl-sn-glycerol 3-phosphate  (cytosol)
   Genes: peg.1959

172. CDP-diacylglycerol synthetase (n-C18:1) (rxn08312), EC 2.7.7.41
   CTP + 1,2-dioctadec-11-enoyl-sn-glycerol 3-phosphate <-> PPi + CDP-1,2-dioctadec-11-enoylglycerol  (cytosol)
   Genes: peg.177

173. Phosphatidylglycerol synthase (n-C18:1) (rxn09114), EC 2.7.8.5
   Glycerol-3-phosphate + CDP-1,2-dioctadec-11-enoylglycerol <-> CMP + Phosphatidylglycerophosphate dioctadec-11-enoyl  (cytosol)
   Genes: peg.1528

174. phosphatidylglycerol phosphate phosphatase (n-C18:1) (rxn09107), EC 3.1.3.27
   H2O + Phosphatidylglycerophosphate dioctadec-11-enoyl -> Phosphate + H+ + Phosphatidylglycerol dioctadec-11-enoyl  (cytosol)
   Genes: peg.369

175. Phosphatidylserine syntase (n-C18:1) (rxn09211), EC 2.7.8.8
   L-Serine + CDP-1,2-dioctadec-11-enoylglycerol -> CMP + H+ + phosphatidylserine dioctadec-11-enoyl  (cytosol)
   Genes: peg.1271

176. Phosphatidylserine decarboxylase (n-C18:1) (rxn09203), EC 4.1.1.65
   2 H+ + phosphatidylserine dioctadec-11-enoyl <-> CO2 + phosphatidylethanolamine dioctadec-11-enoyl  (cytosol)
   Genes: peg.935

177. diacylglycerol kinase (n-C18:1) (rxn08300), EC 2.7.1.107
   ATP + 1,2-Diacyl-sn-glycerol dioctadec-11-enoyl <-> ADP + 1,2-dioctadec-11-enoyl-sn-glycerol 3-phosphate  (cytosol)
   Genes: peg.1499

178. Phosphatidylserine syntase (n-C18:0) (rxn09210), EC 2.7.8.8
   L-Serine + CDP-1,2-dioctadecanoylglycerol -> CMP + H+ + phosphatidylserine dioctadecanoyl  (cytosol)
   Genes: peg.1271

179. Phosphatidylserine decarboxylase (n-C18:0) (rxn09202), EC 4.1.1.65
   2 H+ + phosphatidylserine dioctadecanoyl <-> CO2 + phosphatidylethanolamine dioctadecanoyl  (cytosol)
   Genes: peg.935

180. diacylglycerol kinase (n-C18:0) (rxn08299), EC 2.7.1.107
   ATP + 1,2-Diacyl-sn-glycerol dioctadecanoyl <-> ADP + 1,2-dioctadecanoyl-sn-glycerol 3-phosphate  (cytosol)
   Genes: peg.1499

181. Phosphatidylglycerol synthase (n-C16:0) (rxn09111), EC 2.7.8.5
   Glycerol-3-phosphate + CDP-1,2-dihexadecanoylglycerol <-> CMP + Phosphatidylglycerophosphate dihexadecanoyl  (cytosol)
   Genes: peg.1528

182. phosphatidylglycerol phosphate phosphatase (n-C16:0) (rxn09104), EC 3.1.3.27
   H2O + Phosphatidylglycerophosphate dihexadecanoyl -> Phosphate + H+ + Phosphatidylglycerol dihexadecanoyl  (cytosol)
   Genes: peg.369

183. 5-methyl-3-oxo-hexanoyl-ACP:NADP+ oxidoreductase (rxn05385), EC 1.1.1.0
   NADPH + H+ + 5-methyl-3-oxo-hexanoyl-ACP <-> NADP + 5-methyl-3-hydroxy-hexanoyl-ACP  (cytosol)
   Genes: peg.1849

184. 5-methyl-3-hydroxy-hexanoyl-ACP hydro-lyase (rxn05386), EC 4.2.1.0
   5-methyl-3-hydroxy-hexanoyl-ACP <-> H2O + 5-methyl-trans-hex-2-enoyl-ACP  (cytosol)
   Genes: peg.171

185. 5-methyl-trans-hex-2-enoyl-ACP:NAD+ oxidoreductase (A-specific) (rxn05439), EC 1.3.1.0
   NADH + H+ + 5-methyl-trans-hex-2-enoyl-ACP -> NAD + 5-methyl-hexanoyl-ACP  (cytosol)
   Genes: peg.319

186. 5-methyl-hexanoyl-ACP:malonyl-[acyl-carrier-protein] C-acyltransferase (decarboxylating) (rxn05388), EC 2.3.1.0
   H+ + Malonyl-acyl-carrierprotein- + 5-methyl-hexanoyl-ACP -> CO2 + ACP + 7-methyl-3-oxo-octanoyl-ACP  (cytosol)
   Genes: peg.1844 and peg.210